Transport, solvent extrusion in Pantoea dispersa
Subsystem of Pantoea.dispersa_model (LanCong07/maize), a genome-scale metabolic model of Pantoea dispersa. It holds 12 reactions and 2 genes.
The model file names no subsystems; reactions are grouped by the subsystem or pathway that their identifiers have in BiGG, VMH, KEGG or MetaCyc, so a group may be only a fragment of its pathway.

reaction | equation | compartment | EC | gene rule | PMID
Ampicilin  transport out via proton antiport TtgABC system  periplasmexternal | Ampicillin [periplasm] + H+ [periplasm] -> Ampicillin [extracellular space] + H+ [cytosol] | several | - | bin1_fa_16 | -
Chloramphenicol extrusion | Chloramphenicol [cytosol] + H+ [periplasm] -> Chloramphenicol [extracellular space] + H+ [cytosol] | several | - | bin1_fa_16 | -
Formaldehyde extrusion pump | Formaldehyde [cytosol] + H+ [periplasm] -> Formaldehyde [extracellular space] + H+ [cytosol] | several | - | bin1_fa_3 | -
Indole transport out via proton antiport  cytosolexternal | H+ [periplasm] + Indole [cytosol] -> H+ [cytosol] + Indole [extracellular space] | several | - | bin1_fa_16 | -
Indole transport out via proton antiport  periplasmexternal | H+ [periplasm] + Indole [periplasm] -> H+ [cytosol] + Indole [extracellular space] | several | - | bin1_fa_16 | -
M xylene  transport out via proton antiport  cytosolexternal | H+ [periplasm] + M-Xylene [cytosol] -> H+ [cytosol] + M-Xylene [extracellular space] | several | - | bin1_fa_16 | -
M xylene transport out via proton antiport  periplasmexternal | H+ [periplasm] + M-Xylene [periplasm] -> H+ [cytosol] + M-Xylene [extracellular space] | several | - | bin1_fa_16 | -
P xylene  transport out via proton antiport  cytosolexternal | H+ [periplasm] + P-methyltoluene [cytosol] -> H+ [cytosol] + P-methyltoluene [extracellular space] | several | - | bin1_fa_16 | -
P xylene transport out via proton antiport  periplasmexternal | H+ [periplasm] + P-methyltoluene [periplasm] -> H+ [cytosol] + P-methyltoluene [extracellular space] | several | - | bin1_fa_16 | -
Toluene  transport out via proton antiport  cytosolexternal | H+ [periplasm] + Toluene [cytosol] -> H+ [cytosol] + Toluene [extracellular space] | several | - | bin1_fa_16 | -
Toluene transport out via proton antiport  periplasmexternal | H+ [periplasm] + Toluene [periplasm] -> H+ [cytosol] + Toluene [extracellular space] | several | - | bin1_fa_16 | -
Tetracycline transport via TtgABC  system | H+ [periplasm] + Tetracycline [cytosol] -> H+ [cytosol] + Tetracycline [extracellular space] | several | - | bin1_fa_16 | -